# De Novo Triacylglycerol Biosynthesis TG(21:0/i-12:0/a-21:0) (SMP0160942)

Organism: Bos taurus
Category: Metabolite Pathway / Metabolic
Propagated by homology from SMP0035678

## Summary
A triglyceride (TG, triacylglycerol, TAG, or triacylglyceride) is an ester derived from glycerol and three fatty acids. Triglycerides are the main constituents of body fat in humans and other animals, as well as vegetable fat. They are also present in the blood to enable the bidirectional transference of adipose fat and blood glucose from the liver, and are a major component of human skin oils. (Wikipedia) De novo biosynthesis of triglycerides is also known as the phosphatidic acid pathway, and it is mainly associated with the liver and adipose tissue. All membrane-localized enzymes are coloured dark green in the image. First, dihydroxyacetone phosphate (or glycerone phosphate) from glycolysis is used by the cytosolic enzyme glycerol-3-phosphate dehydrogenase [NAD(+)] to synthesize sn-glycerol 3-phosphate. Second, the mitochondrial outer membrane enzyme glycerol-3-phosphate acyltransferase esterifies an acyl-group to the sn-1 position of sn-glycerol 3-phosphate to form 1-acyl-sn-glycerol 3-phosphate (lysophosphatidic acid or LPA). The next three steps are localized to the endoplasmic reticulum membrane. The enzyme 1-acyl-sn-glycerol-3-phosphate acyltransferase converts LPA into phosphatidic acid (1,2-diacyl-sn-glycerol 3-phosphate) by esterifying an acyl-group to the sn-2 position of the glycerol backbone. Next, magnesium-dependent phosphatidate phosphatase catalyzes the conversion of phosphatidic acid into diacylglycerol. Last, the enzyme diacylglycerol O-acyltransferase synthesizes triacylglycerol from diacylglycerol and a fatty acyl-CoA.

## Proteins
Glycerol-3-phosphate dehydrogenase [NAD(+)], cytoplasmic (GPD1, Q5EA88)

## Metabolites
Anteisoheneicosanoyl-CoA; Coenzyme A; DG(21:0/i-12:0/0:0); Dihydroxyacetone phosphate; Glycerol 3-phosphate; Heneicosanoyl-CoA; Hydrogen Ion; Isododecanoyl-CoA; LysoPA(21:0/0:0); NAD; NADH; PA(21:0/i-12:0); Phosphate; TG(21:0/i-12:0/a-21:0); Water

## Reactions among these elements
1. Dihydroxyacetone phosphate + NADH => Glycerol 3-phosphate + NAD; enzyme: Glycerol-3-phosphate dehydrogenase [NAD(+)], cytoplasmic (GPD1)
2. Heneicosanoyl-CoA + Glycerol 3-phosphate => Coenzyme A + LysoPA(21:0/0:0); enzyme: Glycerol-3-phosphate acyltransferase (GNPAT)
3. LysoPA(21:0/0:0) + Isododecanoyl-CoA => Coenzyme A + PA(21:0/i-12:0); enzyme: 1-Acyl-sn-glycerol-3-phosphate acyltransferase (AGPAT1)
4. PA(21:0/i-12:0) + Water => DG(21:0/i-12:0/0:0) + Phosphate; enzyme: Phosphatidate phosphatase
5. DG(21:0/i-12:0/0:0) + Anteisoheneicosanoyl-CoA => TG(21:0/i-12:0/a-21:0) + Coenzyme A; enzyme: Diacylglycerol O-acyltransferase

## References
PMID 16305752, PMID 16276094, PMID 11860120, PMID 19393038, PMID 11827942, PMID 12077321